Enterobacter-Hormaechei (paromita98/RECONSTRUCTION-OF-GENOME-SCALE-METABOLIC-MODEL): pyruvate fermentation to acetoin III
Organism: Enterobacter hormaechei
4 reactions and 6 genes.

reaction | equation | compartment | EC | gene rule | PMID
rxn00011_c0: pyruvate:thiamin diphosphate acetaldehydetransferase (decarboxylating) | H+ + Pyruvate + TPP → CO2 + 2-Hydroxyethyl-ThPP | cytosol | 1.2.4.1 | ((NZ_CP035385_1_1179922_1181541 or NZ_CP035385_1_31207_32892 or NZ_CP035385_1_4676191_4674560 or NZ_CP035385_1_711461_713182) and NZ_CP035385_1_713187_713675) or NZ_CP035385_1_3354015_3352360 | -
rxn00544_c0: rxn00544 | TPP + Acetaldehyde ⇌ 2-Hydroxyethyl-ThPP | cytosol | 4.1.1.1 | NZ_CP035385_1_3354015_3352360 | -
rxn00168_c0: pyruvate carboxy-lyase (acetaldehyde-forming) | H+ + Pyruvate → CO2 + Acetaldehyde | cytosol | 4.1.1.1 | NZ_CP035385_1_3354015_3352360 | -
rxn13209_c0: 4-Methyl-2-oxopentanoate decarboxylase | H+ + 4MOP → CO2 + 3-Methylbutanal | cytosol | 4.1.1.1 | NZ_CP035385_1_3354015_3352360 | -